A KEGG organism pathway
Organism: Bacillus cereus FRI-35 (Prokaryotes > Bacteria > Bacilli > Bacillus)
Genes are placed on KEGG's reference pathway by orthology. The organism may not use every step.

[Reactions]
  Chloroacetic acid => Glycolate. Chloroacetic acid + H2O <=> Glycolate + Hydrochloric acid (R05287, EC 3.8.1.2). Catalysed by 2-haloacid dehalogenase: BCK_08315, BCK_18455.
  4-Chlorocatechol => 5-Chloro-2-hydroxymuconic semialdehyde. 4-Chlorocatechol + Oxygen <=> 5-Chloro-2-hydroxymuconic semialdehyde (R05406, EC 1.13.11.2). Catalysed by catechol 2,3-dioxygenase: BCK_13400, BCK_17615.

This pathway is Chlorocyclohexane and chlorobenzene degradation - Bacillus cereus FRI-35.
KEGG pathway bcer00361
Class: Metabolism > Xenobiotics biodegradation and metabolism
